One subsystem of Balneolota (hariszaf/metabolic_toy_model), a genome-scale metabolic model of an organism or community that the file does not name: 70 reactions and 80 genes.
The model file names no subsystems; reactions are grouped by the subsystem or pathway that their identifiers have in BiGG, VMH, KEGG or MetaCyc, so a group may be only a fragment of its pathway.

- H+ [extracellular] + Adenosine [extracellular] <-> H+ [cytosol] + Adenosine [cytosol]. ADNt2r, encoded by ENSB:uUno2O9FsbnVjHg.
- H+ [extracellular] + Fumarate [extracellular] <-> H+ [cytosol] + Fumarate [cytosol]. Transport of dicarboxylates, extracellular (EC 2.A.56.-.-), encoded by ENSB:12WQk_l6zS_CnmC.
- H+ [extracellular] + Nitrite [extracellular] <-> H+ [cytosol] + Nitrite [cytosol]. nitrite transport in via proton symport, reversible, encoded by ENSB:z04BUhEXAq0zuTi.
- 2 H+ [cytosol] + Nitrate [cytosol] + Menaquinol 8 [cytosol] <-> H2O [cytosol] + 2 H+ [extracellular] + Nitrite [cytosol] + Menaquinone 8 [cytosol]. Nitrate reductase (Menaquinol-8) (periplasm), encoded by ENSB:j82yacsZl6gFE_C or ENSB:Xbe4QGnatz7zTH8.
- 3 H+ [extracellular] + Nitrate [cytosol] + Cytochrome-C-red [cytosol] <-> H2O [cytosol] + Nitrite [cytosol] + Cytochrome-C-ox [cytosol]. Nitrate reductase cytochrome-c type (2 protons translocated), encoded by ENSB:j82yacsZl6gFE_C or ENSB:Xbe4QGnatz7zTH8 or ENSB:NZNnxz6i1lJg2c7.
- Succinate [extracellular] + H+ [extracellular] <-> Succinate [cytosol] + H+ [cytosol]. Transport of succinate, extracellular (EC 2.A.56.-.-), encoded by ENSB:12WQk_l6zS_CnmC.
- H2O [cytosol] + ATP [cytosol] + Pb [cytosol] -> ADP [cytosol] + Phosphate [cytosol] + H+ [cytosol] + Pb [extracellular]. Lead (Pb+2) ABC transporter, encoded by ENSB:J_koBWxZqBOprk9 or ENSB:DoRn8GhKhXHAhAh or ENSB:WN44lp9AmzqyEF4 or ENSB:pv7EZx1SwNuDBSh or ENSB:s9lbgT9CQUmtoFS or ENSB:DvOCJgm1YfQAObJ or ENSB:c-Ne-KViVVFs52A or ENSB:xj2OlKL8he7QOFO or ENSB:iWZgpNBgljwd4id or ENSB:0-yaSXddh3oeMv6 or ENSB:HhFIEJ1snhZ1ktI.
- H+ [extracellular] + Deoxyuridine [extracellular] <-> H+ [cytosol] + Deoxyuridine [cytosol]. deoxyuridine transport in via proton symport (periplasm), encoded by ENSB:uUno2O9FsbnVjHg.
- Phosphoenolpyruvate [cytosol] + Salicin [extracellular] <-> Pyruvate [cytosol] + Salicin-6P [cytosol]. salicin transport via PEP:Pyr PTS, encoded by ENSB:GbFbsnEulR6G59k.
- Phosphoenolpyruvate [cytosol] + GLUM [extracellular] <-> Pyruvate [cytosol] + D-Glucosamine phosphate [cytosol]. D-glucosamine transport via PEP:Pyr PTS, encoded by ENSB:GbFbsnEulR6G59k.
- Phosphoenolpyruvate [cytosol] + D-Fructose [extracellular] <-> Pyruvate [cytosol] + D-fructose-1-phosphate [cytosol]. D-fructose transport via PEP:Pyr PTS, encoded by ENSB:GbFbsnEulR6G59k.
- Phosphoenolpyruvate [cytosol] + D-Mannitol [extracellular] <-> Pyruvate [cytosol] + D-mannitol-1-phosphate [cytosol]. mannitol transport via PEP:Pyr PTS, encoded by ENSB:GbFbsnEulR6G59k.
- Phosphoenolpyruvate [cytosol] + Maltose [extracellular] <-> Pyruvate [cytosol] + maltose-6-phosphate [cytosol]. maltose transport via PEP:Pyr PTS, encoded by ENSB:GbFbsnEulR6G59k.
- Phosphoenolpyruvate [cytosol] + Sucrose [extracellular] <-> Pyruvate [cytosol] + 6-Phosphosucrose [cytosol]. sucrose transport via PEP:Pyr PTS, encoded by ENSB:GbFbsnEulR6G59k.
- Phosphoenolpyruvate [cytosol] + Dulcose [extracellular] <-> Pyruvate [cytosol] + Galactitol 1-phosphate [cytosol]. Galactitol transport via PEP:Pyr PTS, encoded by ENSB:GbFbsnEulR6G59k.
- Phosphoenolpyruvate [cytosol] + N-Acetyl-D-glucosamine [extracellular] <-> Pyruvate [cytosol] + N-Acetyl-D-glucosamine 6-phosphate [cytosol]. N-Acetyl-D-glucosamine transport via PEP:Pyr PTS, encoded by ENSB:GbFbsnEulR6G59k.
- Phosphoenolpyruvate [cytosol] + Ursin [extracellular] <-> Pyruvate [cytosol] + Arbutin-6P [cytosol]. arbutin transport via PEP:Pyr PTS, encoded by ENSB:GbFbsnEulR6G59k.
- Phosphoenolpyruvate [cytosol] + Sorbitol [extracellular] <-> Pyruvate [cytosol] + Sorbitol 6-phosphate [cytosol]. D-sorbitol transport via PEP:Pyr PTS (periplasm), encoded by ENSB:GbFbsnEulR6G59k.
- Phosphoenolpyruvate [cytosol] + D-Mannose [extracellular] <-> Pyruvate [cytosol] + D-mannose-6-phosphate [cytosol]. D-mannose transport via PEP:Pyr PTS, encoded by ENSB:GbFbsnEulR6G59k.
- D-Glucose [extracellular] + Phosphoenolpyruvate [cytosol] <-> Pyruvate [cytosol] + D-glucose-6-phosphate [cytosol]. D-glucose transport via PEP:Pyr PTS, encoded by ENSB:GbFbsnEulR6G59k.
- Phosphoenolpyruvate [cytosol] + TRHL [extracellular] <-> Pyruvate [cytosol] + Trehalose 6-phosphate [cytosol]. trehalose transport via PEP:Pyr PTS, encoded by ENSB:GbFbsnEulR6G59k.
- H2O [cytosol] + ATP [cytosol] + Cd2+ [cytosol] -> ADP [cytosol] + Phosphate [cytosol] + H+ [cytosol] + Cd2+ [extracellular]. Cadmium-translocating P-type ATPase (EC 3.6.3.3, 3.6.3.46, 3.A.3.-.-), encoded by ENSB:J_koBWxZqBOprk9 or ENSB:DoRn8GhKhXHAhAh or ENSB:WN44lp9AmzqyEF4 or ENSB:pv7EZx1SwNuDBSh or ENSB:s9lbgT9CQUmtoFS or ENSB:DvOCJgm1YfQAObJ or ENSB:c-Ne-KViVVFs52A or ENSB:xj2OlKL8he7QOFO or ENSB:iWZgpNBgljwd4id or ENSB:0-yaSXddh3oeMv6 or ENSB:HhFIEJ1snhZ1ktI.
- H+ [extracellular] + K+ [extracellular] + Cd2+ [cytosol] <-> H+ [cytosol] + K+ [cytosol] + Cd2+ [extracellular]. cadminum transport out via antiport, encoded by ENSB:vD9ta7G8gz1qWma or ENSB:YA7jVMEI-BbJI_Z.
- H2O [cytosol] + ATP [cytosol] + Cbl [extracellular] -> ADP [cytosol] + Phosphate [cytosol] + H+ [cytosol] + Cbl [cytosol]. Cob(1)alamin transport via ABC system (periplasm) (EC 3.6.3.33), encoded by ENSB:PR0D17T64PxZ-1k or ENSB:0xDsob3P53uKdkp or ENSB:tlqNE_amOPKZUGb.
- H+ [extracellular] + Inosine [extracellular] <-> H+ [cytosol] + Inosine [cytosol]. INSt2r, encoded by ENSB:uUno2O9FsbnVjHg.
- L-Glutamate [extracellular] + Na+ [extracellular] <-> L-Glutamate [cytosol] + Na+ [cytosol]. Na+/glutamate symport, encoded by ENSB:YSnzAJyWz7W7uxC.
- L-Glutamate [extracellular] + H+ [extracellular] <-> L-Glutamate [cytosol] + H+ [cytosol]. GLUt2, encoded by ENSB:YSnzAJyWz7W7uxC.
- H2O [cytosol] + D-Glucose [cytosol] + Ubiquinone-8 [extracellular] -> H+ [cytosol] + GLCN [cytosol] + Ubiquinol-8 [extracellular]. Glucose dehydrogenase (ubiquinone-8 as acceptor) (periplasm), encoded by ENSB:TK_7RQvWFPCp7xH or ENSB:Ik0kLOK8vQWS1E0 or ENSB:8f_sXHF7UHwCKrX.
- H+ [extracellular] + Cytidine [extracellular] <-> H+ [cytosol] + Cytidine [cytosol]. Transport of cytidine, extracellular, encoded by ENSB:uUno2O9FsbnVjHg.
- Ca2+ [cytosol] + H+ [extracellular] <-> Ca2+ [extracellular] + H+ [cytosol]. calcium transport in/out via proton antiporter (EC 2.A.19.-.-), encoded by ENSB:73bShWMTjzGBD4h.
- NADH [cytosol] + NADP [cytosol] + 2 H+ [extracellular] <-> NAD [cytosol] + NADPH [cytosol] + 2 H+ [cytosol]. NAD(P) transhydrogenase (periplasm) (EC 1.6.1.1), encoded by ENSB:b7f1n3UsrWcynro or ENSB:L-JbsT5XUTDQArd or ENSB:Fr3P8fdm4axufQ0 or ENSB:rlPcSzpkUyIJQW7.
- H+ [extracellular] + Thymidine [extracellular] <-> H+ [cytosol] + Thymidine [cytosol]. Transport of thymidine, extracellular, encoded by ENSB:uUno2O9FsbnVjHg.
- NH3 [extracellular] <-> NH3 [cytosol]. Ammonia transport via diffusion, encoded by ENSB:8R8gFsgf4HRVAB- or ENSB:vYFGMf0AtIk4rP6 or ENSB:uiPD7FvFb4VwCbU.
- H+ [extracellular] + K+ [extracellular] <-> H+ [cytosol] + K+ [cytosol]. potassium irreversible transport via proton symporter (EC 2.A.37.-.-), encoded by ENSB:LOL6xYrtoFzhrmh.
- H2O [cytosol] + ATP [cytosol] + Phosphate [extracellular] -> ADP [cytosol] + 2 Phosphate [cytosol] + H+ [cytosol]. phosphate-transporting ATPase (EC 3.6.3.27, 3.A.1.7.-, 7.3.2.1), encoded by ENSB:SXf_dYrF7AGwAbe or ENSB:dVwUoET8M3pUsAB or ENSB:xcZTwj4c7My2S6X or ENSB:pYwLksLimV3ve7B or ENSB:Zz-n5PY7kq_xlSz.
- H+ [extracellular] + Deoxyadenosine [extracellular] <-> H+ [cytosol] + Deoxyadenosine [cytosol]. Transport of deoxyadenosine, extracellular, encoded by ENSB:uUno2O9FsbnVjHg.
- H+ [extracellular] + Uridine [extracellular] <-> H+ [cytosol] + Uridine [cytosol]. Uridine permease, encoded by ENSB:uUno2O9FsbnVjHg.
- H+ [extracellular] + Deoxycytidine [extracellular] <-> H+ [cytosol] + Deoxycytidine [cytosol]. Transport of deoxycytidine, extracellular, encoded by ENSB:uUno2O9FsbnVjHg.
- H+ [extracellular] + Xylose [extracellular] <-> H+ [cytosol] + Xylose [cytosol]. D-xylose transport in via proton symport, encoded by ENSB:ShycY_BKdjZzdGg.
- L-Aspartate [extracellular] + H+ [extracellular] <-> L-Aspartate [cytosol] + H+ [cytosol]. Aspartate-H+ symport, encoded by ENSB:YSnzAJyWz7W7uxC.
- L-Alanine [extracellular] + H+ [extracellular] <-> L-Alanine [cytosol] + H+ [cytosol]. L-alanine transport in via proton symport, encoded by ENSB:3Yv2ZNmVIVqcUlF.
- L-Alanine [extracellular] + Na+ [extracellular] <-> L-Alanine [cytosol] + Na+ [cytosol]. Alanine-Sodium symporter, encoded by ENSB:3Yv2ZNmVIVqcUlF.
- H+ [extracellular] + Deoxyguanosine [extracellular] <-> H+ [cytosol] + Deoxyguanosine [cytosol]. deoxyguanosine transport in via proton symport (periplasm), encoded by ENSB:uUno2O9FsbnVjHg.
- NADH [cytosol] + 4.5 H+ [cytosol] + Ubiquinone-8 [cytosol] <-> NAD [cytosol] + 3.5 H+ [extracellular] + Ubiquinol-8 [cytosol]. NADH dehydrogenase (ubiquinone-8 & 3.5 protons) (EC 1.6.5.3), encoded by ENSB:cV8e6J7raBkeS09 and (ENSB:0ZMjEODD7U5Shlg or ENSB:xywOPNhM8Pn6zQK) and (ENSB:sYPYblOQlUabXFf or ENSB:UdDrIIcNv9cyjGx) and (ENSB:SuRQHsCL-f8EJAO or ENSB:6a_hRzyeBhKiQk9) and ENSB:r2b-sNdtZ06GVTm and ENSB:oKzWcyaQe7_R4zu and ENSB:ZvXR8AbvfsTaIde and (ENSB:t8wtYE5bPHOu_Nd or ENSB:lv12wNVyWpWN-yG) and (ENSB:z_qVmh2DCItp2w0 or ENSB:-mg4Uf73EmdiIS3) and (ENSB:PXtjOdLEO-2fYEI or ENSB:nyA9xC-Tap6nqb3) and ENSB:PNMyJpxlooVTOsU and ENSB:fMweAv_Kbk85Jk4 and (ENSB:8y1gTAjbHImPJ8L or ENSB:02WnQlnrX1Q9EG1) and ENSB:Cz653iPKlzlsb51.
- H+ [extracellular] + Deoxyinosine [extracellular] <-> H+ [cytosol] + Deoxyinosine [cytosol]. deoxyinosine transport in via proton symport (periplasm), encoded by ENSB:uUno2O9FsbnVjHg.
- H2O [cytosol] + ATP [cytosol] + Heme [extracellular] -> ADP [cytosol] + Phosphate [cytosol] + Heme [cytosol] + H+ [cytosol]. Heme transport via ABC system, encoded by ENSB:qB08fXTIamEg6TD.
- H+ [extracellular] + D-Alanine [extracellular] <-> H+ [cytosol] + D-Alanine [cytosol]. D-alanine transport via proton symport (EC 2.A.3.1.-), encoded by ENSB:3Yv2ZNmVIVqcUlF.
- Glycine [extracellular] + Na+ [extracellular] <-> Glycine [cytosol] + Na+ [cytosol]. glycine transport in via sodium symport (periplasm), encoded by ENSB:W6NM6MYbyHw3Qvr.
- H+ [extracellular] + L-Lactate [extracellular] <-> H+ [cytosol] + L-Lactate [cytosol]. L-lactate reversible transport via proton symport, encoded by ENSB:6C1hyBfD3DygGt2.
- Zn2+ [cytosol] + H+ [extracellular] + K+ [extracellular] <-> Zn2+ [extracellular] + H+ [cytosol] + K+ [cytosol]. ZN2t4, encoded by ENSB:vD9ta7G8gz1qWma or ENSB:YA7jVMEI-BbJI_Z.
- H+ [cytosol] + Na+ [extracellular] <-> H+ [extracellular] + Na+ [cytosol]. Proton sodium antiport, encoded by ENSB:IHXmycF-TKxxyWj or ENSB:73bShWMTjzGBD4h or ENSB:ZajqyZll3fFUoLs.
- Co2+ [cytosol] <-> Co2+ [extracellular]. cobalt (Co+2) transport via diffusion (extracellular to periplasm), encoded by ENSB:W8Oe8cF5ougnwsN.
- H2O [cytosol] + ATP [cytosol] + Hg2+ [cytosol] -> ADP [cytosol] + Phosphate [cytosol] + H+ [cytosol] + Hg2+ [extracellular]. Mercury (Hg+2) ABC transporter (periplasm), encoded by ENSB:J_koBWxZqBOprk9 or ENSB:DoRn8GhKhXHAhAh or ENSB:WN44lp9AmzqyEF4 or ENSB:pv7EZx1SwNuDBSh or ENSB:s9lbgT9CQUmtoFS or ENSB:DvOCJgm1YfQAObJ or ENSB:c-Ne-KViVVFs52A or ENSB:xj2OlKL8he7QOFO or ENSB:iWZgpNBgljwd4id or ENSB:0-yaSXddh3oeMv6 or ENSB:HhFIEJ1snhZ1ktI.
- H+ [extracellular] + Nitrate [extracellular] <-> H+ [cytosol] + Nitrate [cytosol]. nitrate transport in via proton symport, encoded by ENSB:z04BUhEXAq0zuTi.
- 2 H+ [cytosol] + Nitrate [cytosol] + Ubiquinol-8 [cytosol] -> H2O [cytosol] + 2 H+ [extracellular] + Nitrite [cytosol] + Ubiquinone-8 [cytosol]. Nitrate reductase (Ubiquinol-8) (periplasm) (EC 1.7.99.4), encoded by ENSB:j82yacsZl6gFE_C.
- Phosphate [extracellular] + 3 Na+ [extracellular] <-> Phosphate [cytosol] + 3 Na+ [cytosol]. phosphate transport in/out via three Na+ symporter (EC 2.A.58.-.-), encoded by ENSB:YcH8B-pyMeQv_Un.
- Sulfate [extracellular] + H+ [extracellular] <-> Sulfate [cytosol] + H+ [cytosol]. sulfate transport in via proton symport (EC 2.A.53.-.-), encoded by ENSB:QhPdFmDvJ3iEZx_ or ENSB:noA8XTuj8VoYGpl.
- 0.5 O2 [cytosol] + 6 H+ [cytosol] + 2 Cytochrome c2+ [cytosol] -> H2O [cytosol] + 4 H+ [extracellular] + 2 Cytochrome c3+ [cytosol]. cytochrome-c oxidase (H+/e- = 2) (EC 1.9.3.1), encoded by ENSB:hnFR3GZSINxO8wU and ENSB:S593YAy2jM_dmuT and ENSB:Pq9gjlRycPjUMO7.
- H2O [cytosol] + ATP [cytosol] + Vitamin B12 [extracellular] -> ADP [cytosol] + Phosphate [cytosol] + H+ [cytosol] + Vitamin B12 [cytosol]. Vitamin ABC transport, encoded by ENSB:PR0D17T64PxZ-1k or ENSB:0xDsob3P53uKdkp or ENSB:tlqNE_amOPKZUGb.
- K+ [extracellular] <-> K+ [cytosol]. Potassium uptake (EC 1.A.1.-.-), encoded by ENSB:TSyhHLSzdyKCWKl or ENSB:9yI_v3a3AgL6nWk or ENSB:UFLqLLeXUnTVegP or ENSB:FL0VTVPa7co5FPb.
- H2O [cytosol] + ATP [cytosol] + Calomide [extracellular] -> ADP [cytosol] + Phosphate [cytosol] + H+ [cytosol] + Calomide [cytosol]. Adenosylcobalamin transport via ABC system (periplasm) (EC 3.6.3.33), encoded by ENSB:tlqNE_amOPKZUGb or ENSB:0xDsob3P53uKdkp or ENSB:PR0D17T64PxZ-1k.
- H2O [cytosol] -> H2O [extracellular]. H2Ot5, no gene assigned.
- H2O [cytosol] + ATP [cytosol] + fe3 [extracellular] -> ADP [cytosol] + Phosphate [cytosol] + H+ [cytosol] + fe3 [cytosol]. ATP phosphohydrolase (ferric-ion-transporting) (EC 3.6.3.30, 7.2.2.e), no gene assigned.
- O2 [extracellular] <-> O2 [cytosol]. O2 transport via diffusion, no gene assigned.
- Methanol [extracellular] <-> Methanol [cytosol]. Methanol diffusion, no gene assigned.
- CO2 [extracellular] <-> CO2 [cytosol]. CO2 transporter via diffusion, no gene assigned.
- H2O [cytosol] + ATP [cytosol] + Cu2+ [extracellular] -> ADP [cytosol] + Phosphate [cytosol] + Cu2+ [cytosol] + H+ [cytosol]. Copper transport via ABC system, encoded by ENSB:J_koBWxZqBOprk9 or ENSB:DoRn8GhKhXHAhAh or ENSB:WN44lp9AmzqyEF4 or ENSB:pv7EZx1SwNuDBSh or ENSB:s9lbgT9CQUmtoFS or ENSB:DvOCJgm1YfQAObJ or ENSB:c-Ne-KViVVFs52A or ENSB:xj2OlKL8he7QOFO or ENSB:iWZgpNBgljwd4id or ENSB:0-yaSXddh3oeMv6 or ENSB:HhFIEJ1snhZ1ktI.
- H2O [cytosol] + ATP [cytosol] + Cu2+ [cytosol] -> ADP [cytosol] + Phosphate [cytosol] + Cu2+ [extracellular] + H+ [cytosol]. Copper-transporting ATPase (EC 3.6.3.-, 3.6.3.4, 3.A.3.-.-), encoded by ENSB:J_koBWxZqBOprk9 or ENSB:DoRn8GhKhXHAhAh or ENSB:WN44lp9AmzqyEF4 or ENSB:pv7EZx1SwNuDBSh or ENSB:s9lbgT9CQUmtoFS or ENSB:DvOCJgm1YfQAObJ or ENSB:c-Ne-KViVVFs52A or ENSB:xj2OlKL8he7QOFO or ENSB:iWZgpNBgljwd4id or ENSB:0-yaSXddh3oeMv6 or ENSB:HhFIEJ1snhZ1ktI.
- Mg [cytosol] <-> Mg [extracellular]. magnesium transport in/out via permease (no H+) (EC 1.A.35.-.-), encoded by ENSB:W8Oe8cF5ougnwsN.
- H2O [cytosol] + ATP [cytosol] + Mg [extracellular] -> ADP [cytosol] + Phosphate [cytosol] + H+ [cytosol] + Mg [cytosol]. Mg2+-importing ATPase (EC 3.6.3.2, 7.2.2.m), no gene assigned.

Subsystem: Transport